NAD biosynthesis in Saccharomyces cerevisiae
Subsystem of Lahtvee2016 - Automatically generated model for S. cerevisiae - ref1 (BioModels MODEL1511100018), a genome-scale metabolic model of Saccharomyces cerevisiae. It holds 4 reactions.

- adenosine + phosphate <=> alpha-D-ribose 1-phosphate + adenine in the cytosol. Purine-nucleoside phosphorylase (EC 2.4.2.1), no gene assigned.
- guanosine + phosphate <=> alpha-D-ribose 1-phosphate + guanine in the cytosol. Purine-nucleoside phosphorylase (EC 2.4.2.1), no gene assigned.
- ATP + NAD(+) => ADP + NADP(+) in the cytosol. NADH kinase POS5, mitochondrial (EC 2.7.1.86), no gene assigned.
- NADP(+) + H2O => NAD(+) + phosphate in the cytosol. NADP phosphatase (EC 3.1.2.-), no gene assigned.